iAF1260 with DNA polymerase gene associations (u003f/transcript2flux): Methionine Metabolism
Organism: Escherichia coli str. K-12 substr. MG1655
14 reactions and 14 genes.

- L Homoserine + Succinyl CoA => CoA + O Succinyl L homoserine in the cytosol. homoserine O succinyltransferase (EC 2.3.1.46), encoded by metA.
- L Cysteine + O Succinyl L homoserine => L Cystathionine + H + Succinate in the cytosol. O succinylhomoserine lyase L cysteine (EC 4.2.99.9), encoded by metB.
- L Cystathionine + H2O => L Homocysteine + Ammonium + Pyruvate in the cytosol. cystathionine b lyase (EC 4.4.1.8), encoded by malY or metC.
- S Adenosyl L methionine + L Homocysteine => S Adenosyl L homocysteine + H + L Methionine in the cytosol. homocysteine S methyltransferase (EC 2.1.1.10), encoded by mmuM.
- S Adenosyl L homocysteine + H2O => Adenine + S Ribosyl L homocysteine in the cytosol. S adenosylhomocysteine nucleosidase (EC 3.2.2.9), encoded by mtn.
- S Ribosyl L homocysteine => 4 5 dihydroxy 2 3 pentanedione + L Homocysteine in the cytosol. S ribosylhomocysteine cleavage enzyme (EC 4.4.1.21), encoded by luxS.
- 4 5 dihydroxy 2 3 pentanedione => H2O + 4 hydroxy 5 methyl 3 2H furanone in the cytosol. 4 5 dihydroxy 2 3 pentanedione cyclization spontaneous, spontaneous (no gene).
- L Homocysteine + S Methyl L methionine => H + 2 L Methionine in the cytosol. Homocysteine Methyltransferase (EC 2.1.1.10), encoded by mmuM.
- ATP + H2O + L Methionine => S Adenosyl L methionine + Phosphate + Diphosphate in the cytosol. methionine adenosyltransferase (EC 2.5.1.6), encoded by metK.
- Hydrogen peroxide + L Methionine => H2O + L Methionine Sulfoxide in the cytosol. methionine oxidation spontaneous, spontaneous (no gene).
- L Methionine Sulfoxide + Reduced thioredoxin => H2O + L Methionine + Oxidized thioredoxin in the cytosol. L methionine S oxide reductase (EC 1.8.4.5), encoded by (msrA and trxC) or (msrA and trxA).
- Hydrogen peroxide + L Methionine => H2O + L methionine R sulfoxide in the cytosol. methionine oxidation 2 spontaneous, spontaneous (no gene).
- L methionine R sulfoxide + Reduced thioredoxin => H2O + L Methionine + Oxidized thioredoxin in the cytosol. L methionine R sulfoxide reductase (EC 1.8.4.14), encoded by (msrB and trxC) or (msrB and trxA).
- 5 Methyltetrahydrofolate + L Homocysteine => H + L Methionine + 5 6 7 8 Tetrahydrofolate in the cytosol. methionine synthase (EC 2.1.1.13), encoded by metH or metE.

Genes: mtn, malY, metC, mmuM, metA, metK, metH, metE, msrA, trxC, trxA, msrB, luxS, metB